A KEGG organism pathway
Organism: Chlamydia trachomatis L1/440/LN (Prokaryotes > Bacteria > Chlamydiota > Chlamydia)
Derived from the reference map by orthology, which does not show that the pathway is active here.

## Reactions
  Acetyl-CoA => Malonyl-CoA. ATP + Acetyl-CoA + HCO3- <=> ADP + Orthophosphate + Malonyl-CoA (R00742, EC 6.4.1.2). Catalysed by acetyl-CoA carboxylase, biotin carboxylase subunit: L1440_00126; acetyl-CoA carboxylase carboxyl transferase subunit alpha: L1440_00272; acetyl-CoA carboxylase carboxyl transferase subunit beta: L1440_00300; acetyl-CoA carboxylase biotin carboxyl carrier protein: L1440_00125.
  Succinate <=> Fumarate. Quinone + Succinate <=> Hydroquinone + Fumarate (R02164, EC 1.3.5.1). Catalysed by succinate dehydrogenase flavoprotein subunit: L1440_00623; succinate dehydrogenase iron-sulfur subunit: L1440_00622; succinate dehydrogenase cytochrome b subunit: L1440_00624.
  Fumarate <=> (S)-Malate. (S)-Malate <=> Fumarate + H2O (R01082, EC 4.2.1.2). Catalysed by fumarate hydratase, class II: L1440_00914.
  Oxaloacetate => (S)-Malate. (S)-Malate + NAD+ <=> Oxaloacetate + NADH + H+ (R00342, EC 1.1.1.37). Catalysed by malate dehydrogenase: L1440_00392.
  Succinate => Succinyl-CoA. ATP + Succinate + CoA <=> ADP + Orthophosphate + Succinyl-CoA (R00405, EC 6.2.1.5). Catalysed by succinyl-CoA synthetase alpha subunit: L1440_00878; succinyl-CoA synthetase beta subunit: L1440_00877.
  10-Formyltetrahydrofolate => 5,10-Methenyltetrahydrofolate. 5,10-Methenyltetrahydrofolate + H2O <=> 10-Formyltetrahydrofolate + H+ (R01655, EC 3.5.4.9). Catalysed by methylenetetrahydrofolate dehydrogenase (NADP+) / methenyltetrahydrofolate cyclohydrolase: L1440_00081.
  5,10-Methenyltetrahydrofolate => 5,10-Methylenetetrahydrofolate. 5,10-Methylenetetrahydrofolate + NADP+ <=> 5,10-Methenyltetrahydrofolate + NADPH (R01220, EC 1.5.1.5). Catalysed by methylenetetrahydrofolate dehydrogenase (NADP+) / methenyltetrahydrofolate cyclohydrolase: L1440_00081.

This pathway is Carbon fixation pathways in prokaryotes - Chlamydia trachomatis L1/440/LN.
KEGG pathway ctll00720
Class: Metabolism > Energy metabolism

Carbon fixation is an important pathway for autotrophs living in various environments. Plants and cyanobacteria fix CO2 as organic compounds using solar energy mainly by the reductive pentose phosphate cycle (also called Calvin cycle, Calvin-Benson cycle, or Calvin-Benson-Bassham cycle). There are, at least, five additional carbon fixation pathways known to exist in autotrophic bacteria and archaea, which differ in reducing compounds, energy source, and oxygen sensitivity of enzymes. (i) The reductive citric acid cycle (Arnon-Buchanan cycle) is found in microaerophiles and anaerobes, such as green sulfur bacteria. In one complete turn of this cycle, four molecules of CO2 are fixed by the enzymes that are sensitive to oxygen, resulting in the production of one molecule of oxaloacetate, which is itself an intermediate of the cycle. (ii) The reductive acetyl-CoA pathway (Wood-Ljungdahl pathway) is found in strictly anaerobic bacteria and archaea (Proteobacteria, Planctomycetes, Spirochaetes, and Euryarchaeota), some of which are methane-forming. A bifunctional enzyme, carbon monoxide dehydrogenase/acetyl-CoA synthase, catalyzes the reactions from CO2 to CO and from CO2 to a methyl group, and then to generate acetyl-CoA. (iii) The 3-hydroxypropionate bicycle is found in some green non-sulphur bacteria of the family Chloroflexaceae. In one complete turn of this bicycle, three molecules of bicarbonate are converted into one molecule of pyruvate. In addition, this bicycle provides the secondary benefit of useful intermediates for biosynthesis: acetyl-CoA, glyoxylate, and succinyl-CoA. (iv) The hydroxypropionate-hydroxybutyrate cycle is found in aerobic Crenarchaeota, Acidianus, Metallosphaera, and Sulfolobales. Some of the intermediates and the carboxylation reactions are the same as in the 3-hydroxypropionate bicycle. One complete turn of this cycle generates two molecules of acetyl-CoA, one of which is reutilized in the the cycle and the other is removed for cell material biosynthesis. (v) The dicarboxylate-hydroxybutyrate cycle was named after its intermediates: succinate (a kind of dicarboxylate) and hydroxybutyrate. This cycle has been found only in Ignicoccus hospitals, a strictly anaerobic hyperthermophilic archaea. Recent genome study suggests that this cycle may exist in Desulfurococcales (to which Ignicoccus belongs) and Thermoproteales (a taxon close to the origin of archaea). The first half of the cycle, from acetyl-CoA to succinate-CoA, corresponds to the reductive citric acid cycle and the latter half of the cycle, from succinate-CoA to two molecules of acetyl-CoA, corresponds to the hydroxypropionate-hydroxybutyrate cycle.
